657316.3 (emmamglass/PATHGENN): Pentose phosphate pathway
Organism: Megamonas hypermegale ART12/1
20 reactions and 41 genes.
The model file names no subsystems; reactions are grouped by the subsystem or pathway that their identifiers have in BiGG, VMH, KEGG or MetaCyc, so a group may be only a fragment of its pathway.
Identifiers like mhg:MHY_20800 are KEGG genes, often of other species, which seem to stand in for this genome's matching genes.

1. 2-Dehydro-3-Deoxy-D-Gluconate-6-Phosphate D-Glyceraldehyde-3-Phosphate-Lyase (rxn03884_c), EC 4.1.2.-, 4.1.2.14
   2-Keto-3-deoxy-6-phosphogluconate <=> Glyceraldehyde3-phosphate + Pyruvate  (cytosol)
   Genes: mhg:MHY_20800 or mfun:GXM21_01795

2. 2-Deoxy-D-Ribose-5-Phosphate Acetaldehyde-Lyase (D-Glyceraldehyde-3-Phosphate-Forming) (rxn00784_c), EC 4.1.2.4
   deoxyribose-5-phosphate <=> Acetaldehyde + Glyceraldehyde3-phosphate  (cytosol)
   Genes: mhg:MHY_18530 or mfun:GXM21_12475 or mhg:MHY_05770 or mhg:MHY_18380

3. Transaldolase (rxn33318_c), EC 2.2.1.2
   Sedoheptulose7-phosphate + Glyceraldehyde3-phosphate <=> D-fructose-6-phosphate + D-Erythrose4-phosphate  (cytosol)
   Genes: cpat:CLPA_c08110

4. D-Fructose 6-phosphate:D-glyceraldehyde-3-phosphate glycolaldehyde transferase (rxn27536_c), EC 2.2.1.1
   D-Xylulose5-phosphate + D-Erythrose4-phosphate <=> Glyceraldehyde3-phosphate + 6-O-phosphonato-beta-D-fructofuranose  (cytosol)
   Genes: mhg:MHY_15320 or mhg:MHY_19020 or apv:Apar_0129 or mfun:GXM21_03995

5. Transketolase (rxn34273_c), EC 2.2.1.1
   D-Xylulose5-phosphate + alpha-D-Ribose 5-phosphate <=> Glyceraldehyde3-phosphate + Sedoheptulose7-phosphate  (cytosol)
   Genes: mhg:MHY_15320 or mhg:MHY_19020 or apv:Apar_0129 or mfun:GXM21_03995

6. Phosphoglucomutase (rxn34262_c), EC 5.4.2.2, 5.4.2.7
   Ribose 1-phosphate <=> alpha-D-Ribose 5-phosphate  (cytosol)
   Genes: sll:SLITO_v1c08020 or scou:SCORR_v1c07590 or mfun:GXM21_02810

7. Ribokinase (rxn33469_c), EC 2.7.1.15
   D-Ribose + ATP <=> ribose-5-phosphate + ADP + H+  (cytosol)
   Genes: mbj:KQ51_01759 or phy:AJ81_03635 or pam:PANA_0543 or gap:GAPWK_2309 or svi:Svir_18020 or cfq:C2U38_13425 or mhg:MHY_26700 or prd:F7984_02535

8. 5-phosphoribose isomerase (rxn38284_c), EC 5.3.1.6
   ribose-5-phosphate <=> D-Ribulose5-phosphate  (cytosol)
   Genes: mhg:MHY_07070 or pcay:FRD00_24375 or mfun:GXM21_03990

9. Erythrose-4-Phosphate Epimerase (rxn28146_c), EC 5.1.3.1
   D-Ribulose5-phosphate <=> D-Xylulose5-phosphate  (cytosol)
   Genes: mfun:GXM21_00055 or mhg:MHY_15300 or mhg:MHY_06120 or mfun:GXM21_04005

10. Phosphogluconate Dehydrogenase (Decarboxylating) (rxn38009_c), EC 1.1.1.351, 1.1.1.44
   6-Phospho-D-gluconate + NADP <=> NADPH + CO2 + D-Ribulose5-phosphate  (cytosol)
   Genes: mhg:MHY_04480 or snu:SPNA45_01674 or mkr:MKOR_00050 or mfun:GXM21_11980

11. 5-phosphoribose pyrophosphorylase (rxn38273_c), EC 2.7.6.1
   ATP + ribose-5-phosphate <=> AMP + H+ + PRPP  (cytosol)
   Genes: mhg:MHY_04550

12. ATP:(R)-glycerate 2-phosphotransferase (rxn27876_c), EC 2.7.1.-, 2.7.1.165, 2.7.1.31
   ATP + Glycerate <=> 2-Phospho-D-glycerate + ADP + H+  (cytosol)
   Genes: mhg:MHY_28400

13. beta-D-Glucose:NADP+ 1-oxoreductase (rxn01109_c), EC 1.1.1.119, 1.1.1.47
   NADP + beta-D-Glucose <=> Gluconolactone + NADPH + H+  (cytosol)
   Genes: nbg:DV706_17330

14. beta-D-Glucose:NAD+ 1-oxoreductase (rxn01108_c), EC 1.1.1.118, 1.1.1.47
   NAD + beta-D-Glucose <=> NADH + H+ + Gluconolactone  (cytosol)
   Genes: nbg:DV706_17330

15. 6-phosphoglucose dehydrogenase (rxn38115_c), EC 1.1.1.49
   NADP + beta-D-Glucose 6-phosphate <=> 6-phospho-D-glucono-1-5-lactone + NADPH + H+  (cytosol)
   Genes: mfun:GXM21_06555 or mhg:MHY_09930

16. 6-Phosphogluconolactonase (rxn19018_c), EC 3.1.1.31
   H2O + 6-phospho-D-glucono-1-5-lactone <=> H+ + 6-Phospho-D-gluconate  (cytosol)
   Genes: mfun:GXM21_06550

17. Gluconokinase (rxn34226_c), EC 2.7.1.12
   GLCN + ATP <=> ADP + H+ + 6-Phospho-D-gluconate  (cytosol)
   Genes: mfun:GXM21_11990

18. ATP:2-dehydro-3-deoxy-D-gluconate 6-phosphotransferase (rxn15220_c), EC 2.7.1.45
   ATP + 2-keto-3-deoxygluconate <=> 2-Dehydro-3-deoxy-D-galactonate 6-phosphate + ADP + H+  (cytosol)
   Genes: mfun:GXM21_01790

19. 2-Deoxy-D-ribose 1-phosphate 1,5-phosphomutase (rxn01986_c), EC 5.4.2.7
   deoxyribose-1-phosphate <=> deoxyribose-5-phosphate  (cytosol)
   Genes: mfun:GXM21_02810

20. Deoxyribokinase (rxn01987_c), EC 2.7.1.15
   deoxyribose-5-phosphate + ADP + H+ <=> Thyminose + ATP  (cytosol)
   Genes: mbj:KQ51_01759 or phy:AJ81_03635 or pam:PANA_0543 or gap:GAPWK_2309 or svi:Svir_18020 or cfq:C2U38_13425 or mhg:MHY_26700 or prd:F7984_02535

Genes: mhg:MHY_20800, mfun:GXM21_01795, sll:SLITO_v1c08020, scou:SCORR_v1c07590, mfun:GXM21_02810, mfun:GXM21_00055, mhg:MHY_15300, mhg:MHY_06120, mfun:GXM21_04005, mhg:MHY_04480, snu:SPNA45_01674, mkr:MKOR_00050, mfun:GXM21_11980, mbj:KQ51_01759, phy:AJ81_03635, pam:PANA_0543, gap:GAPWK_2309, svi:Svir_18020, cfq:C2U38_13425, mhg:MHY_26700, prd:F7984_02535, mhg:MHY_28400, mhg:MHY_18530, mfun:GXM21_12475, mhg:MHY_05770, mhg:MHY_18380, nbg:DV706_17330, mfun:GXM21_06555, mhg:MHY_09930, mhg:MHY_07070, pcay:FRD00_24375, mfun:GXM21_03990, cpat:CLPA_c08110, mfun:GXM21_01790, mhg:MHY_04550, mhg:MHY_15320, mhg:MHY_19020, apv:Apar_0129, mfun:GXM21_03995, mfun:GXM21_06550, mfun:GXM21_11990